Pathway: Metabolic pathways - Salicibibacter kimchii (part 4 of 6)
KEGG pathway rue01100
Organism: Salicibibacter kimchii (Prokaryotes > Bacteria > Bacilli > Salicibibacter)
Genes are placed on KEGG's reference pathway by orthology. The organism may not use every step.
Only part of this genome's gene assignments is listed here.

## Menaquinone biosynthesis, futalosine pathway (module M00930, partly present)
3. 6-Amino-6-deoxyfutalosine <=> Futalosine. Reaction R10695.
4. Futalosine <=> Dehypoxanthine futalosine. Futalosine + H2O <=> Dehypoxanthine futalosine + Hypoxanthine (R08587, EC 3.2.2.26). Catalysed by futalosine hydrolase: DT065_15475.
5. Dehypoxanthine futalosine <=> Cyclic dehypoxanthine futalosine. Dehypoxanthine futalosine + S-Adenosyl-L-methionine <=> Cyclic dehypoxanthine futalosine + 5'-Deoxyadenosine + L-Methionine (R08588, EC 1.21.98.1). Catalysed by cyclic dehypoxanthinyl futalosine synthase: mqnC (DT065_07425).
6. Cyclic dehypoxanthine futalosine <=> 1,4-Dihydroxy-6-naphthoate. Cyclic dehypoxanthine futalosine <=> 1,4-Dihydroxy-6-naphthoate + Glycerone (R08589, EC 4.1.99.29). Catalysed by 5,8-dihydroxy-2-naphthoate synthase: DT065_15480.

## Homoprotocatechuate degradation, homoprotocatechuate => 2-oxohept-3-enedioate (module M00533, partly present)
1. 3,4-Dihydroxyphenylacetate <=> 2-Hydroxy-5-carboxymethylmuconate semialdehyde. Reaction R03303.
2. 2-Hydroxy-5-carboxymethylmuconate semialdehyde <=> 5-Carboxymethyl-2-hydroxymuconate. 2-Hydroxy-5-carboxymethylmuconate semialdehyde + NAD+ + H2O <=> 5-Carboxymethyl-2-hydroxymuconate + NADH + H+ (R04418, EC 1.2.1.60). Catalysed by 5-carboxymethyl-2-hydroxymuconic-semialdehyde dehydrogenase: hpaE (DT065_14205).
3. 5-Carboxymethyl-2-hydroxymuconate <=> 5-Carboxy-2-oxohept-3-enedioate (R04379, EC 5.3.3.10). Catalysed by 5-carboxymethyl-2-hydroxymuconate isomerase: DT065_14070.
4. 5-Carboxy-2-oxohept-3-enedioate <=> 2-Hydroxyhepta-2,4-dienedioate. 5-Carboxy-2-oxohept-3-enedioate <=> 2-Hydroxyhepta-2,4-dienedioate + CO2 (R04380, EC 4.1.1.68). Catalysed by 5-oxopent-3-ene-1,2,5-tricarboxylate decarboxylase / 2-hydroxyhepta-2,4-diene-1,7-dioate isomerase: DT065_14075, DT065_14080.
5. 2-Hydroxyhepta-2,4-dienedioate <=> 2-Oxohept-3-enedioate. 2-Oxohept-3-enedioate <=> 2-Hydroxyhepta-2,4-dienedioate (R04134, EC 5.3.3.-). Catalysed by 5-oxopent-3-ene-1,2,5-tricarboxylate decarboxylase / 2-hydroxyhepta-2,4-diene-1,7-dioate isomerase: DT065_14075, DT065_14080.

## Cysteine biosynthesis, methionine => cysteine (module M00609, partly present)
1. L-Methionine <=> S-Adenosyl-L-methionine. Orthophosphate + Diphosphate + S-Adenosyl-L-methionine <=> ATP + L-Methionine + H2O (R00177, EC 2.5.1.6). Catalysed by S-adenosylmethionine synthetase: DT065_08495.
2. S-Adenosyl-L-methionine <=> S-Adenosyl-L-homocysteine (R10404, EC 2.1.1.-). Catalysed by putative AdoMet-dependent methyltransferase: DT065_08430.
3. S-Adenosyl-L-homocysteine <=> S-Ribosyl-L-homocysteine. S-Adenosyl-L-homocysteine + H2O <=> S-Ribosyl-L-homocysteine + Adenine (R00194, EC 3.2.2.9). Catalysed by adenosylhomocysteine nucleosidase: mtnN (DT065_00010).
4. S-Ribosyl-L-homocysteine <=> L-Homocysteine. S-Ribosyl-L-homocysteine <=> (S)-4,5-Dihydroxypentane-2,3-dione + L-Homocysteine (R01291, EC 4.4.1.21). Catalysed by S-ribosylhomocysteine lyase: DT065_08840.
5. L-Homocysteine <=> L-Cystathionine. Reaction R10305.
6. L-Cystathionine <=> L-Cysteine. Reaction R01001.

## Phenylalanine biosynthesis, chorismate => phenylpyruvate => phenylalanine (module M00024, partly present)
1. Chorismate <=> Prephenate (R01715, EC 5.4.99.5). Catalysed by chorismate mutase: aroH (DT065_01885); chorismate mutase: DT065_18350; 3-deoxy-7-phosphoheptulonate synthase / chorismate mutase: aroF.
2. Prephenate <=> Phenylpyruvate. Prephenate <=> Phenylpyruvate + H2O + CO2 (R01373, EC 4.2.1.51). Catalysed by prephenate dehydratase: DT065_18355.
3. Phenylpyruvate <=> L-Phenylalanine. L-Phenylalanine + 2-Oxoglutarate <=> Phenylpyruvate + L-Glutamate (R00694, EC 2.6.1.1, 2.6.1.9). Catalysed by aspartate aminotransferase: DT065_02025; histidinol-phosphate aminotransferase: DT065_01920, DT065_14160.

## Tyrosine biosynthesis, chorismate => HPP => tyrosine (module M00025, partly present)
1. Chorismate <=> Prephenate. Reaction R01715 (aroH, DT065_18350, aroF), as in step 1 of module M00024.
2. Prephenate <=> 3-(4-Hydroxyphenyl)pyruvate. Prephenate + NAD+ <=> 3-(4-Hydroxyphenyl)pyruvate + CO2 + NADH + H+ (R01728, EC 1.3.1.12). Catalysed by prephenate dehydrogenase: DT065_01925.
3. 3-(4-Hydroxyphenyl)pyruvate <=> L-Tyrosine. L-Tyrosine + 2-Oxoglutarate <=> 3-(4-Hydroxyphenyl)pyruvate + L-Glutamate (R00734, EC 2.6.1.1, 2.6.1.9). Catalysed by aspartate aminotransferase: DT065_02025; histidinol-phosphate aminotransferase: DT065_01920, DT065_14160.

## GABA (gamma-Aminobutyrate) shunt (module M00027, partly present)
1. L-Glutamate <=> 4-Aminobutanoate. Reaction R00261.
2. 4-Aminobutanoate <=> Succinate semialdehyde. 4-Aminobutanoate + 2-Oxoglutarate <=> Succinate semialdehyde + L-Glutamate (R01648, EC 2.6.1.19). Catalysed by 4-aminobutyrate aminotransferase / (S)-3-amino-2-methylpropionate transaminase / 5-aminovalerate transaminase: DT065_00140.
3. Succinate semialdehyde <=> Succinate. Succinate semialdehyde + NAD+ + H2O <=> Succinate + NADH + H+ (R00713, EC 1.2.1.16). Catalysed by succinate-semialdehyde dehydrogenase / glutarate-semialdehyde dehydrogenase: DT065_00145, DT065_03645, DT065_10855, DT065_14255. Alternatively: Succinate semialdehyde + NADP+ + H2O <=> Succinate + NADPH + H+ (R00714, EC 1.2.1.16, 1.2.1.79). Catalysed by succinate-semialdehyde dehydrogenase / glutarate-semialdehyde dehydrogenase: DT065_00145, DT065_03645, DT065_10855, DT065_14255.

## C10-C20 isoprenoid biosynthesis, bacteria (module M00364, partly present)
1. Dimethylallyl diphosphate + Isopentenyl diphosphate <=> Geranyl diphosphate. Dimethylallyl diphosphate + Isopentenyl diphosphate <=> Diphosphate + Geranyl diphosphate (R01658, EC 2.5.1.1). Catalysed by geranylgeranyl diphosphate synthase, type II: DT065_01340.
2. Geranyl diphosphate + Isopentenyl diphosphate <=> trans,trans-Farnesyl diphosphate. Geranyl diphosphate + Isopentenyl diphosphate <=> Diphosphate + trans,trans-Farnesyl diphosphate (R02003, EC 2.5.1.10). Catalysed by geranylgeranyl diphosphate synthase, type II: DT065_01340.
3. trans,trans-Farnesyl diphosphate + Isopentenyl diphosphate <=> Geranylgeranyl diphosphate. trans,trans-Farnesyl diphosphate + Isopentenyl diphosphate <=> Diphosphate + Geranylgeranyl diphosphate (R02061, EC 2.5.1.29). Catalysed by geranylgeranyl diphosphate synthase, type II: DT065_01340.

## Isoleucine biosynthesis, pyruvate => 2-oxobutanoate (module M00535, partly present)
1. Pyruvate <=> (R)-2-Methylmalate. Reaction R07399.
2. (R)-2-Methylmalate <=> 2-Methylmaleate. (R)-2-Methylmalate <=> 2-Methylmaleate + H2O (R03896, EC 4.2.1.35). Catalysed by 3-isopropylmalate/(R)-2-methylmalate dehydratase large subunit: leuC; 3-isopropylmalate/(R)-2-methylmalate dehydratase small subunit: leuD.
3. 2-Methylmaleate <=> D-erythro-3-Methylmalate. 2-Methylmaleate + H2O <=> D-erythro-3-Methylmalate (R03898, EC 4.2.1.35). Catalysed by 3-isopropylmalate/(R)-2-methylmalate dehydratase large subunit: leuC; 3-isopropylmalate/(R)-2-methylmalate dehydratase small subunit: leuD.
4. D-erythro-3-Methylmalate <=> 2-Oxobutanoate. 2-Oxobutanoate + CO2 + NADH + H+ <=> D-erythro-3-Methylmalate + NAD+ (R00994, EC 1.1.1.85). Catalysed by 3-isopropylmalate dehydrogenase: leuB, DT065_17100.

## Betaine degradation, bacteria, betaine => pyruvate (module M00975, partly present)
1. Betaine <=> N,N-Dimethylglycine. Reaction R13016.
2. N,N-Dimethylglycine <=> Sarcosine. Reaction R01564 or R01565 or R13028.
3. Sarcosine <=> Glycine. Sarcosine + H2O + Oxygen <=> Glycine + Formaldehyde + Hydrogen peroxide (R00610, EC 1.5.3.1). Catalysed by sarcosine oxidase: DT065_07385.
4. Glycine <=> L-Serine. Reaction R00945 (DT065_10395), as in step 1 of module M00140.
5. L-Serine <=> Pyruvate. L-Serine <=> Pyruvate + Ammonia (R00220, EC 4.3.1.19). Catalysed by threonine dehydratase: DT065_02085, DT065_12200.

## Guanine ribonucleotide degradation, GMP => Urate (module M00959, partly present)
1. GMP <=> Guanosine. Reaction R01227.
2. Guanosine <=> Guanine. Guanosine + Orthophosphate <=> Guanine + alpha-D-Ribose 1-phosphate (R02147, EC 2.4.2.1). Catalysed by purine-nucleoside phosphorylase: DT065_01555, DT065_01560; purine-nucleoside/S-methyl-5'-thioadenosine phosphorylase / adenosine deaminase: pgeF (DT065_05130).
3. Guanine <=> Xanthine. Guanine + H2O <=> Xanthine + Ammonia (R01676, EC 3.5.4.3). Catalysed by guanine deaminase: DT065_10085.
4. Xanthine <=> Urate. Reaction R02103 or R02107.

## Further reactions
- (S)-Methylmalonyl-CoA <=> (R)-Methylmalonyl-CoA. (R)-Methylmalonyl-CoA <=> (S)-Methylmalonyl-CoA (R02765, EC 5.1.99.1). Catalysed by methylmalonyl-CoA/ethylmalonyl-CoA epimerase: mce (DT065_01490).
- 3-Oxo-OPC8-CoA <=> OPC6-CoA. OPC6-CoA + Acetyl-CoA <=> CoA + 3-Oxo-OPC8-CoA (R07891, EC 2.3.1.16). Catalysed by acetyl-CoA acyltransferase: DT065_09330, DT065_13220, DT065_16670.
- 3-Oxo-OPC6-CoA <=> OPC4-CoA. OPC4-CoA + Acetyl-CoA <=> CoA + 3-Oxo-OPC6-CoA (R07895, EC 2.3.1.16). Catalysed by acetyl-CoA acyltransferase: DT065_09330, DT065_13220, DT065_16670.
- 3-Oxo-OPC4-CoA <=> (+)-7-Isojasmonic acid CoA. (+)-7-Isojasmonic acid CoA + Acetyl-CoA <=> CoA + 3-Oxo-OPC4-CoA (R07899, EC 2.3.1.16). Catalysed by acetyl-CoA acyltransferase: DT065_09330, DT065_13220, DT065_16670.
- Pyruvate <=> Oxaloacetate. ATP + Pyruvate + HCO3- <=> ADP + Orthophosphate + Oxaloacetate (R00344, EC 6.4.1.1). Catalysed by pyruvate carboxylase: pyc (DT065_05380).
- (2S)-Ethylmalonyl-CoA <=> (2R)-Ethylmalonyl-CoA (R09979, EC 5.1.99.1). Catalysed by methylmalonyl-CoA/ethylmalonyl-CoA epimerase: mce.
- 2-Oxoglutarate <=> L-Glutamate. L-Glutamate + NADP+ + H2O <=> 2-Oxoglutarate + Ammonia + NADPH + H+ (R00248, EC 1.4.1.3, 1.4.1.4). Catalysed by glutamate dehydrogenase (NAD(P)+): DT065_06125, DT065_17700; glutamate dehydrogenase (NADP+): DT065_07105.
- D-Erythrose 4-phosphate + Glycerone phosphate <=> Sedoheptulose 1,7-bisphosphate. Sedoheptulose 1,7-bisphosphate <=> Glycerone phosphate + D-Erythrose 4-phosphate (R01829, EC 4.1.2.13). Catalysed by fructose-bisphosphate aldolase, class I: DT065_03855.
- 5'-Methylthioadenosine <=> 5-Methylthio-D-ribose. 5'-Methylthioadenosine + H2O <=> Adenine + 5-Methylthio-D-ribose (R01401, EC 3.2.2.9). Catalysed by adenosylhomocysteine nucleosidase: mtnN.
- 5'-Methylthioadenosine <=> S-Methyl-5-thio-D-ribose 1-phosphate. 5'-Methylthioadenosine + Orthophosphate <=> Adenine + S-Methyl-5-thio-D-ribose 1-phosphate (R01402, EC 2.4.2.28). Catalysed by purine-nucleoside/S-methyl-5'-thioadenosine phosphorylase / adenosine deaminase: pgeF.
- Uroporphyrinogen III <=> Precorrin 2. 2 S-Adenosyl-L-methionine + Uroporphyrinogen III <=> 2 S-Adenosyl-L-homocysteine + Precorrin 2 (R03194, EC 2.1.1.107). Catalysed by uroporphyrinogen III methyltransferase / synthase: cobA.
- trans-Anhydromevalonate 5-phosphate <=> Isopentenyl phosphate. trans-Anhydromevalonate 5-phosphate <=> Isopentenyl phosphate + CO2 (R12895, EC 4.1.1.126). Catalysed by flavin prenyltransferase: DT065_01850.
- 5-Aminopentanoate <=> 5-Oxopentanoate. 5-Aminopentanoate + 2-Oxoglutarate <=> 5-Oxopentanoate + L-Glutamate (R02274, EC 2.6.1.48). Catalysed by 4-aminobutyrate aminotransferase / (S)-3-amino-2-methylpropionate transaminase / 5-aminovalerate transaminase: DT065_00140.
- 5-Oxopentanoate <=> Glutarate. 5-Oxopentanoate + NAD+ + H2O <=> Glutarate + NADH + H+ (R02401, EC 1.2.1.20). Catalysed by succinate-semialdehyde dehydrogenase / glutarate-semialdehyde dehydrogenase: DT065_00145, DT065_03645, DT065_10855, DT065_14255.
- (S)-2-Hydroxyglutarate <=> 2-Oxoglutarate. (S)-2-Hydroxyglutarate + Quinone <=> 2-Oxoglutarate + Hydroquinone (R12217, EC 1.1.5.13). Catalysed by (S)-2-hydroxyglutarate dehydrogenase: DT065_16765.
- 1,4-Dihydroxy-2-naphthoyl-CoA <=> 1,4-Dihydroxy-2-naphthoate. 1,4-Dihydroxy-2-naphthoyl-CoA + H2O <=> 1,4-Dihydroxy-2-naphthoate + CoA (R07262, EC 3.1.2.28). Catalysed by 1,4-dihydroxy-2-naphthoyl-CoA hydrolase: DT065_02720.
- Hydroxypyruvate <=> D-Glycerate. D-Glycerate + NAD+ <=> Hydroxypyruvate + NADH + H+ (R01388, EC 1.1.1.26, 1.1.1.81). Catalysed by glyoxylate reductase: DT065_14340; glyoxylate/hydroxypyruvate/2-ketogluconate reductase: DT065_06750.
- D-Glycerate <=> 2-Phospho-D-glycerate. D-Glycerate + ATP <=> 2-Phospho-D-glycerate + ADP (R08572, EC 2.7.1.165). Catalysed by glycerate 2-kinase: DT065_14045, DT065_17210.
- alpha-D-Glucose 6-phosphate <=> beta-D-Glucose 6-phosphate (R02739, EC 5.3.1.9). Catalysed by glucose-6-phosphate isomerase: DT065_08785.
- Glycolate + Oxygen <=> Glyoxylate + Hydrogen peroxide (R00475, EC 1.1.3.15). Catalysed by glycolate dehydrogenase FAD-binding subunit: DT065_03775; glycolate dehydrogenase iron-sulfur subunit: DT065_03770.
- Hydroxypyruvate <=> D-Glycerate. D-Glycerate + NADP+ <=> Hydroxypyruvate + NADPH + H+ (R01392, EC 1.1.1.79, 1.1.1.81). Catalysed by glyoxylate/hydroxypyruvate/2-ketogluconate reductase: DT065_06750.
- Uridine <=> alpha-D-Ribose 1-phosphate. Uridine + Orthophosphate <=> Uracil + alpha-D-Ribose 1-phosphate (R01876, EC 2.4.2.2). Catalysed by pyrimidine-nucleoside phosphorylase: DT065_08390.
- Demethylmenaquinol <=> Menaquinol. Demethylmenaquinol + S-Adenosyl-L-methionine <=> Menaquinol + S-Adenosyl-L-homocysteine (R09736, EC 2.1.1.163). Catalysed by demethylmenaquinone methyltransferase / 2-methoxy-6-polyprenyl-1,4-benzoquinol methylase: DT065_01840.
- 4-Hydroxybenzoate + all-trans-Polyprenyl diphosphate <=> 4-Hydroxy-3-polyprenylbenzoate. all-trans-Polyprenyl diphosphate + 4-Hydroxybenzoate <=> 4-Hydroxy-3-polyprenylbenzoate + Diphosphate (R05000, EC 2.5.1.39). Catalysed by 4-hydroxybenzoate polyprenyltransferase: DT065_01845.
- 4-Hydroxy-3-polyprenylbenzoate <=> 2-Polyprenylphenol. 2-Polyprenylphenol + CO2 <=> 4-Hydroxy-3-polyprenylbenzoate (R04985, EC 4.1.1.98). Catalysed by 4-hydroxy-3-polyprenylbenzoate decarboxylase: DT065_16950; flavin prenyltransferase: DT065_01850.
- 2-Methoxy-6-all-trans-polyprenyl-1,4-benzoquinol <=> 5-Methoxy-2-methyl-3-(all-trans-polyprenyl)benzene-1,4-diol. S-Adenosyl-L-methionine + 2-Methoxy-6-all-trans-polyprenyl-1,4-benzoquinol <=> S-Adenosyl-L-homocysteine + 5-Methoxy-2-methyl-3-(all-trans-polyprenyl)benzene-1,4-diol (R09737, EC 2.1.1.201). Catalysed by demethylmenaquinone methyltransferase / 2-methoxy-6-polyprenyl-1,4-benzoquinol methylase: DT065_01840.
- 2-(1,2-Epoxy-1,2-dihydrophenyl)acetyl-CoA <=> 2-Oxepin-2(3H)-ylideneacetyl-CoA (R09837, EC 5.3.3.18). Catalysed by 2-(1,2-epoxy-1,2-dihydrophenyl)acetyl-CoA isomerase: DT065_03690, DT065_10965.
- 3-Oxo-5,6-dehydrosuberyl-CoA <=> 5-Carboxy-2-pentenoyl-CoA. 3-Oxo-5,6-dehydrosuberyl-CoA + CoA <=> 5-Carboxy-2-pentenoyl-CoA + Acetyl-CoA (R09839, EC 2.3.1.223). Catalysed by 2-(1,2-epoxy-1,2-dihydrophenyl)acetyl-CoA isomerase: DT065_03690, DT065_10965.
- (3S)-3-Hydroxyadipyl-CoA <=> 3-Oxoadipyl-CoA. (3S)-3-Hydroxyadipyl-CoA + NAD+ <=> 3-Oxoadipyl-CoA + NADH + H+ (R06941, EC 1.1.1.157). Catalysed by 3-hydroxybutyryl-CoA dehydrogenase: DT065_03350, DT065_03365, DT065_03580.
- 3-Oxoadipyl-CoA <=> Succinyl-CoA. Succinyl-CoA + Acetyl-CoA <=> CoA + 3-Oxoadipyl-CoA (R00829, EC 2.3.1.16). Catalysed by acetyl-CoA acyltransferase: DT065_09330, DT065_13220, DT065_16670.
- Oxaloacetate <=> L-Aspartate. L-Aspartate + 2-Oxoglutarate <=> Oxaloacetate + L-Glutamate (R00355, EC 2.6.1.1). Catalysed by aspartate aminotransferase: DT065_02025.
- N-Acetyl-L-citrulline <=> L-Citrulline. N-Acetyl-L-citrulline + H2O <=> Acetate + L-Citrulline (R09107, EC 3.5.1.16). Catalysed by acetylornithine deacetylase: DT065_09095.
- Anthraniloyl-CoA <=> 2-Methylquinolin-4-ol. Anthraniloyl-CoA + 2 Malonyl-CoA <=> 2-Methylquinolin-4-ol + 3 CO2 + 3 CoA (R12049, EC 2.3.1.-). Catalysed by acyl carrier protein: acpP (DT065_04880).
- Indoleglycerol phosphate <=> Indole. Indoleglycerol phosphate <=> Indole + D-Glyceraldehyde 3-phosphate (R02340, EC 4.2.1.20). Catalysed by tryptophan synthase alpha chain: DT065_01915; tryptophan synthase beta chain: trpB.
- Acetate <=> Acetyl-CoA. ATP + Acetate + CoA <=> AMP + Diphosphate + Acetyl-CoA (R00235, EC 6.2.1.1). Catalysed by acetyl-CoA synthetase: DT065_02460, DT065_08080, DT065_15365.
- 5,10-Methylenetetrahydrofolate <=> 5-Methyltetrahydrofolate. 5-Methyltetrahydrofolate + NAD+ <=> 5,10-Methylenetetrahydrofolate + NADH + H+ (R07168, EC 1.5.1.54). Catalysed by methylenetetrahydrofolate reductase (NADH): DT065_07355; methionine synthase / methylenetetrahydrofolate reductase (NADH): DT065_01750.
- 2-Oxo-3-hydroxy-4-phosphobutanoate <=> O-Phospho-4-hydroxy-L-threonine. O-Phospho-4-hydroxy-L-threonine + 2-Oxoglutarate <=> 2-Oxo-3-hydroxy-4-phosphobutanoate + L-Glutamate (R05085, EC 2.6.1.52). Catalysed by phosphoserine aminotransferase: DT065_18270.
- Fumarate <=> Succinate. Fumarate + Coenzyme M + Coenzyme B <=> Succinate + Coenzyme M 7-mercaptoheptanoylthreonine-phosphate heterodisulfide (R10660, EC 1.3.4.1). Catalysed by fumarate reductase (CoM/CoB) subunit A: DT065_10055.
- 2-[(L-Alanin-3-ylcarbamoyl)methyl]-2-hydroxybutanedioate <=> 2-[(2-Aminoethylcarbamoyl)methyl]-2-hydroxybutanedioate. 2-[(L-Alanin-3-ylcarbamoyl)methyl]-2-hydroxybutanedioate <=> 2-[(2-Aminoethylcarbamoyl)methyl]-2-hydroxybutanedioate + CO2 (R12309, EC 4.1.1.117). Catalysed by 2-[(L-alanin-3-ylcarbamoyl)methyl]-2-hydroxybutanedioate decarboxylase: DT065_14635.
- Adenosine <=> Inosine. Adenosine + H2O <=> Inosine + Ammonia (R01560, EC 3.5.4.4). Catalysed by purine-nucleoside/S-methyl-5'-thioadenosine phosphorylase / adenosine deaminase: pgeF.
- Inosine <=> Hypoxanthine. Inosine + Orthophosphate <=> Hypoxanthine + alpha-D-Ribose 1-phosphate (R01863, EC 2.4.2.1). Catalysed by purine-nucleoside phosphorylase: DT065_01555, DT065_01560; purine-nucleoside/S-methyl-5'-thioadenosine phosphorylase / adenosine deaminase: pgeF.
- UDP-N-acetyl-alpha-D-glucosamine <=> UDP-2-acetamido-4-dehydro-2,6-dideoxyglucose. UDP-N-acetyl-alpha-D-glucosamine <=> UDP-2-acetamido-4-dehydro-2,6-dideoxyglucose + H2O (R10266, EC 4.2.1.135). Catalysed by UDP-N-acetylglucosamine 4,6-dehydratase: DT065_04280.
- 2-trans,6-trans-Farnesal <=> Farnesoic acid. 2-trans,6-trans-Farnesal + NAD+ + H2O <=> Farnesoic acid + NADH + H+ (R08146, EC 1.2.1.3). Catalysed by aldehyde dehydrogenase (NAD+): DT065_06055, DT065_14125, DT065_14460.
- 3-Ureidopropionate <=> beta-Alanine. 3-Ureidopropionate + H2O <=> beta-Alanine + CO2 + Ammonia (R00905, EC 3.5.1.6). Catalysed by beta-ureidopropionase / N-carbamoyl-L-amino-acid hydrolase: DT065_15720.
- (R)-3-Ureidoisobutyrate <=> (R)-3-Amino-2-methylpropanoate. (R)-3-Ureidoisobutyrate + H2O <=> (R)-3-Amino-2-methylpropanoate + CO2 + Ammonia (R04666, EC 3.5.1.6). Catalysed by beta-ureidopropionase / N-carbamoyl-L-amino-acid hydrolase: DT065_15720.
- L-Threonine <=> 2-Oxobutanoate. L-Threonine <=> 2-Oxobutanoate + Ammonia (R00996, EC 4.3.1.19). Catalysed by threonine dehydratase: DT065_02085, DT065_12200.
- 7,8-Dihydroneopterin 3'-triphosphate <=> 6-Pyruvoyltetrahydropterin. 7,8-Dihydroneopterin 3'-triphosphate <=> 6-Pyruvoyltetrahydropterin + Triphosphate (R04286, EC 4.2.3.12). Catalysed by 6-pyruvoyltetrahydropterin/6-carboxytetrahydropterin synthase: queD.
- Ammonia <=> L-Glutamine. ATP + L-Glutamate + Ammonia <=> ADP + Orthophosphate + L-Glutamine (R00253, EC 6.3.1.2). Catalysed by glutamine synthetase: glnA (DT065_02835).
- (2R)-O-Phospho-3-sulfolactate <=> (2R)-3-Sulfolactate. (2R)-O-Phospho-3-sulfolactate + H2O <=> (2R)-3-Sulfolactate + Orthophosphate (R05789, EC 3.1.3.71). Catalysed by 2-phosphosulfolactate phosphatase: DT065_04545, DT065_04705.
- (2R)-3-Sulfolactate <=> 3-Sulfopyruvate. (2R)-3-Sulfolactate + NAD+ <=> 3-Sulfopyruvate + NADH + H+ (R07136, EC 1.1.1.37). Catalysed by malate dehydrogenase: mdh.
- L-Arginine <=> L-Ornithine + Urea. L-Arginine + H2O <=> L-Ornithine + Urea (R00551, EC 3.5.3.1). Catalysed by arginase: rocF (DT065_00985).
- Iminoaspartate <=> Quinolinate. Quinolinate + 2 H2O + Orthophosphate <=> Iminoaspartate + Glycerone phosphate (R04292, EC 2.5.1.72). Catalysed by quinolinate synthase: DT065_13515.
- Propanoyl-CoA <=> Propenoyl-CoA. Electron-transferring flavoprotein + Propanoyl-CoA <=> Reduced electron-transferring flavoprotein + Propenoyl-CoA (R04432, EC 1.3.8.1). Catalysed by butyryl-CoA dehydrogenase: DT065_10500, DT065_12640.
- 3-Oxopropanoate <=> Acetyl-CoA. 3-Oxopropanoate + CoA + NAD+ <=> Acetyl-CoA + CO2 + NADH + H+ (R00705, EC 1.2.1.18, 1.2.1.27). Catalysed by malonate-semialdehyde dehydrogenase (acetylating) / methylmalonate-semialdehyde dehydrogenase: mmsA (DT065_15385).
- 3-Oxopropanoate <=> Acetyl-CoA. 3-Oxopropanoate + CoA + NADP+ <=> Acetyl-CoA + CO2 + NADPH + H+ (R00706, EC 1.2.1.18). Catalysed by malonate-semialdehyde dehydrogenase (acetylating) / methylmalonate-semialdehyde dehydrogenase: mmsA.
- O-Phospho-L-homoserine <=> L-Threonine. O-Phospho-L-homoserine + H2O <=> L-Threonine + Orthophosphate (R01466, EC 4.2.3.1). Catalysed by threonine synthase: DT065_08980.
- p-Cumate <=> cis-2,3-Dihydroxy-2,3-dihydro-p-cumate. p-Cumate + Oxygen + NADH + H+ <=> cis-2,3-Dihydroxy-2,3-dihydro-p-cumate + NAD+ (R05247, EC 1.14.12.25). Catalysed by p-cumate 2,3-dioxygenase subunit alpha: DT065_15140; p-cumate 2,3-dioxygenase subunit beta: DT065_15145.
- cis-2,3-Dihydroxy-2,3-dihydro-p-cumate <=> 2,3-Dihydroxy-p-cumate. cis-2,3-Dihydroxy-2,3-dihydro-p-cumate + NAD+ <=> 2,3-Dihydroxy-p-cumate + NADH + H+ (R05240, EC 1.3.1.58). Catalysed by 2,3-dihydroxy-2,3-dihydro-p-cumate dehydrogenase: DT065_15135.
- L-Xylulose 5-phosphate <=> L-Ribulose 5-phosphate. L-Ribulose 5-phosphate <=> L-Xylulose 5-phosphate (R03244, EC 5.1.3.22). Catalysed by L-ribulose-5-phosphate 3-epimerase: DT065_04200.
- 3-Aminopropanal <=> beta-Alanine. 3-Aminopropanal + NAD+ + H2O <=> beta-Alanine + NADH + H+ (R00904, EC 1.2.1.3). Catalysed by aldehyde dehydrogenase (NAD+): DT065_06055, DT065_14125, DT065_14460.
- 8-Amino-7-(carboxyamino)nonanoate <=> Dethiobiotin. 8-Amino-7-(carboxyamino)nonanoate + ATP <=> Dethiobiotin + ADP + Orthophosphate (R12934, EC 6.3.3.3). Catalysed by dethiobiotin synthetase: DT065_18005.
- UDP-N-acetyl-alpha-D-glucosamine <=> UDP-N-acetyl-2-amino-2-deoxy-D-glucuronate. UDP-N-acetyl-alpha-D-glucosamine + 2 NAD+ + H2O <=> UDP-N-acetyl-2-amino-2-deoxy-D-glucuronate + 2 NADH + 2 H+ (R00421, EC 1.1.1.136). Catalysed by UDP-N-acetyl-D-glucosamine dehydrogenase: DT065_00085.
- UDP-2,3-diacetamido-2,3-dideoxy-alpha-D-glucuronate <=> UDP-2,3-diacetamido-2,3-dideoxy-alpha-D-mannuronate (R09600, EC 5.1.3.23). Catalysed by UDP-GlcNAc3NAcA epimerase: DT065_00075.
- 1D-myo-Inositol 3-phosphate <=> myo-Inositol. 1D-myo-Inositol 3-phosphate + H2O <=> myo-Inositol + Orthophosphate (R01187, EC 3.1.3.25). Catalysed by myo-inositol-1(or 4)-monophosphatase: DT065_05420.
- Agmatine <=> Putrescine. Agmatine + H2O <=> Putrescine + Urea (R01157, EC 3.5.3.11). Catalysed by agmatinase: speB (DT065_00150), DT065_17550.
- N4-Acetylaminobutanal <=> 4-Acetamidobutanoate. N4-Acetylaminobutanal + NAD+ + H2O <=> 4-Acetamidobutanoate + NADH + H+ (R05050, EC 1.2.1.3). Catalysed by aldehyde dehydrogenase (NAD+): DT065_06055, DT065_14125, DT065_14460.
- UDP-alpha-D-galactose <=> UDP-glucose. UDP-glucose <=> UDP-alpha-D-galactose (R00291, EC 5.1.3.2). Catalysed by UDP-glucose 4-epimerase: DT065_11210.
- 1-Acyl-sn-glycerol 3-phosphate <=> Phosphatidate. Phosphatidate + CoA <=> 1-Acyl-sn-glycerol 3-phosphate + Acyl-CoA (R02241, EC 2.3.1.51). Catalysed by 1-acyl-sn-glycerol-3-phosphate acyltransferase: DT065_01770, DT065_02190.
- [Lipoyl-carrier protein E2]-N6-octanoyl-L-lysine <=> Enzyme N6-(dihydrolipoyl)lysine. [Lipoyl-carrier protein E2]-N6-octanoyl-L-lysine + [Fe-S] cluster scaffold protein carrying a [4Fe-4S]2+ cluster + 2 S-Adenosyl-L-methionine + 2 Reduced [2Fe-2S] ferredoxin + 8 H+ <=> Enzyme N6-(dihydrolipoyl)lysine + [Fe-S] cluster scaffold protein + 2 Hydrogen sulfide + 4 Fe2+ + 2 L-Methionine + 2 5'-Deoxyadenosine + 2 Oxidized [2Fe-2S] ferredoxin (R12423, EC 2.8.1.8). Catalysed by lipoyl synthase: lipA.
- 2,5-Dioxopentanoate <=> 2-Oxoglutarate. 2,5-Dioxopentanoate + NADP+ + H2O <=> 2-Oxoglutarate + NADPH + H+ (R00264, EC 1.2.1.3). Catalysed by aldehyde dehydrogenase (NAD+): DT065_06055, DT065_14125, DT065_14460.
- Ectoine <=> N(alpha)-Acetyl-L-2,4-diaminobutyrate. Ectoine + H2O <=> N(alpha)-Acetyl-L-2,4-diaminobutyrate (R09800, EC 3.5.4.44). Catalysed by ectoine hydrolase: DT065_02165, DT065_13450.
- Phosphatidate <=> CDP-diacylglycerol. CTP + Phosphatidate <=> Diphosphate + CDP-diacylglycerol (R01799, EC 2.7.7.41). Catalysed by phosphatidate cytidylyltransferase: DT065_03125.
- L-Arogenate <=> L-Phenylalanine. L-Arogenate <=> L-Phenylalanine + H2O + CO2 (R00691, EC 4.2.1.51). Catalysed by prephenate dehydratase: DT065_18355.
- L-Glutamate 5-semialdehyde <=> L-Glutamate. L-Glutamate 5-semialdehyde + NADP+ + H2O <=> L-Glutamate + NADPH + H+ (R13148, EC 1.2.1.88). Catalysed by 1-pyrroline-5-carboxylate dehydrogenase: pruA (DT065_18565).
- D-Glucose 1-phosphate <=> D-Glucose 6-phosphate (R08639, EC 5.4.2.2). Catalysed by phosphoglucomutase: DT065_18120.
- Hexadecanoic acid <=> Palmitoyl-CoA. ATP + Hexadecanoic acid + CoA <=> AMP + Palmitoyl-CoA + Diphosphate (R01280, EC 6.2.1.3). Catalysed by long-chain-fatty-acid---CoA ligase: DT065_03370, DT065_03530, DT065_04445, DT065_04465, DT065_04525, DT065_04580, DT065_04610, DT065_04650, DT065_04765, DT065_07215, DT065_13195, DT065_13240.
- D-Ribose 5-phosphate <=> 5-Phospho-alpha-D-ribose 1-diphosphate. ATP + D-Ribose 5-phosphate <=> AMP + 5-Phospho-alpha-D-ribose 1-diphosphate (R01049, EC 2.7.6.1). Catalysed by ribose-phosphate pyrophosphokinase: DT065_11515, DT065_14345.
- D-Ribose 5-phosphate + D-Glyceraldehyde 3-phosphate + L-Glutamine <=> Pyridoxal phosphate. D-Ribose 5-phosphate + D-Glyceraldehyde 3-phosphate + L-Glutamine <=> Pyridoxal phosphate + L-Glutamate + 3 H2O + Orthophosphate (R10089, EC 4.3.3.6). Catalysed by pyridoxal 5'-phosphate synthase pdxS subunit: DT065_11070; pyridoxal 5'-phosphate synthase pdxT subunit: DT065_11075.
- 2-Oxoadipate <=> Glutaryl-CoA. 2-Oxoadipate + CoA + NAD+ <=> Glutaryl-CoA + CO2 + NADH + H+ (R01933, EC 1.2.1.-). Catalysed by dihydrolipoyl dehydrogenase: lpdA, DT065_14140; 2-oxoglutarate dehydrogenase E2 component (dihydrolipoamide succinyltransferase): DT065_02250.
- Cadaverine <=> N-Hydroxycadaverine. Cadaverine + FADH2 + Oxygen <=> N-Hydroxycadaverine + FAD + H2O (R13598, EC 1.14.13.-). Catalysed by putrescine/cadaverine/1,3-diaminopropane N-hydroxylase: DT065_12120.
- Malonyl-[acyl-carrier protein] + Hexadecanoyl-[acp] <=> 3-Oxostearoyl-[acp]. Hexadecanoyl-[acp] + Malonyl-[acyl-carrier protein] <=> 3-Oxostearoyl-[acp] + Acyl-carrier protein + CO2 (R07762, EC 2.3.1.179). Catalysed by 3-oxoacyl-[acyl-carrier-protein] synthase II: fabF.
- 3-Oxostearoyl-[acp] <=> (3R)-3-Hydroxyoctadecanoyl-[acyl-carrier protein]. 3-Oxostearoyl-[acp] + NADPH + H+ <=> (3R)-3-Hydroxyoctadecanoyl-[acyl-carrier protein] + NADP+ (R07763, EC 1.1.1.100). Catalysed by 3-oxoacyl-[acyl-carrier protein] reductase: DT065_02465, DT065_02960, DT065_03610, DT065_04560, DT065_04720, DT065_04885, DT065_07905, DT065_13215.
- (3R)-3-Hydroxyoctadecanoyl-[acyl-carrier protein] <=> (2E)-Octadecenoyl-[acp]. (3R)-3-Hydroxyoctadecanoyl-[acyl-carrier protein] <=> (2E)-Octadecenoyl-[acp] + H2O (R07764, EC 2.3.1.-, 4.2.1.-). Catalysed by 3-hydroxyacyl-[acyl-carrier-protein] dehydratase: fabZ.
- (2E)-Octadecenoyl-[acp] <=> Octadecanoyl-[acyl-carrier protein]. (2E)-Octadecenoyl-[acp] + NADH + H+ <=> Octadecanoyl-[acyl-carrier protein] + NAD+ (R07765, EC 1.3.1.9). Catalysed by enoyl-[acyl-carrier protein] reductase I: fabI.
- Octanoic acid <=> [Lipoyl-carrier protein E2]-N6-octanoyl-L-lysine. ATP + Octanoic acid + Lipoyl-carrier protein E2 <=> [Lipoyl-carrier protein E2]-N6-octanoyl-L-lysine + AMP + Diphosphate (R12429, EC 6.3.1.20). Catalysed by lipoate---protein ligase: DT065_17555.
- Retinol <=> Retinal. Retinol + NAD+ <=> Retinal + NADH + H+ (R02124, EC 1.1.1.1). Catalysed by S-(hydroxymethyl)glutathione dehydrogenase / alcohol dehydrogenase: DT065_13325; alcohol dehydrogenase, propanol-preferring: DT065_03650.
- CoA <=> Acyl-carrier protein. CoA + Apo-[acyl-carrier protein] <=> Adenosine 3',5'-bisphosphate + Acyl-carrier protein (R01625, EC 2.7.8.7). Catalysed by holo-[acyl-carrier protein] synthase: acpS (DT065_15910).
- Acetoacetyl-CoA <=> Acetoacetate. ATP + Acetoacetate + CoA <=> AMP + Diphosphate + Acetoacetyl-CoA (R01357, EC 6.2.1.16). Catalysed by acetoacetyl-CoA synthetase: DT065_03840.
- Acetoacetyl-CoA <=> (S)-3-Hydroxybutanoyl-CoA. (S)-3-Hydroxybutanoyl-CoA + NADP+ <=> Acetoacetyl-CoA + NADPH + H+ (R01976, EC 1.1.1.157). Catalysed by 3-hydroxybutyryl-CoA dehydrogenase: DT065_03350, DT065_03365, DT065_03580.
- 3-Oxopropanoate <=> beta-Alanine. beta-Alanine + 2-Oxoglutarate <=> 3-Oxopropanoate + L-Glutamate (R00908, EC 2.6.1.19). Catalysed by 4-aminobutyrate aminotransferase / (S)-3-amino-2-methylpropionate transaminase / 5-aminovalerate transaminase: DT065_00140.
- Propanoyl-CoA <=> 2-Methylacetoacetyl-CoA. Propanoyl-CoA + Acetyl-CoA <=> CoA + 2-Methylacetoacetyl-CoA (R00927, EC 2.3.1.16). Catalysed by acetyl-CoA acyltransferase: DT065_09330, DT065_13220, DT065_16670.
- Propanoyl-CoA <=> Enzyme N6-(S-propyldihydrolipoyl)lysine. Propanoyl-CoA + Enzyme N6-(dihydrolipoyl)lysine <=> CoA + Enzyme N6-(S-propyldihydrolipoyl)lysine (R10998, EC 2.3.1.168). Catalysed by 2-oxoisovalerate dehydrogenase E2 component (dihydrolipoyl transacylase): DT065_01465.
- Fumarate <=> L-Aspartate. L-Aspartate <=> Fumarate + Ammonia (R00490, EC 4.3.1.1). Catalysed by aspartate ammonia-lyase: DT065_00990.
- L-Glutamate <=> L-Glutamine. L-Glutamine + H2O <=> L-Glutamate + Ammonia (R00256, EC 3.5.1.2, 6.3.5.5). Catalysed by glutaminase: glsA (DT065_05390); carbamoyl-phosphate synthase large subunit: DT065_05060, DT065_06440; carbamoyl-phosphate synthase small subunit: DT065_06445; phosphoribosylformylglycinamidine synthase subunit PurQ / glutaminase: DT065_17035.
- 2-Oxoglutaramate <=> 2-Oxoglutarate. 2-Oxoglutaramate + H2O <=> 2-Oxoglutarate + Ammonia (R00269, EC 3.5.1.3). Catalysed by omega-amidase: DT065_02475.
- L-Glutamate <=> D-Glutamate (R00260, EC 5.1.1.3). Catalysed by glutamate racemase: DT065_07150.
- L-Glutamate <=> (S)-1-Pyrroline-5-carboxylate. (S)-1-Pyrroline-5-carboxylate + NAD+ + 2 H2O <=> L-Glutamate + NADH + H+ (R00707, EC 1.2.1.88). Catalysed by 1-pyrroline-5-carboxylate dehydrogenase: pruA.
- 2-Oxoglutarate <=> L-Glutamate. L-Glutamate + NAD+ + H2O <=> 2-Oxoglutarate + Ammonia + NADH + H+ (R00243, EC 1.4.1.2, 1.4.1.3). Catalysed by glutamate dehydrogenase: DT065_01730; glutamate dehydrogenase (NAD(P)+): DT065_06125, DT065_17700.
- Glyoxylate <=> Glycolate. Glycolate + NADP+ <=> Glyoxylate + NADPH + H+ (R00465, EC 1.1.1.79). Catalysed by glyoxylate/hydroxypyruvate/2-ketogluconate reductase: DT065_06750.
- (4R)-4-Hydroxy-2-oxoglutarate <=> L-erythro-4-Hydroxyglutamate. L-erythro-4-Hydroxyglutamate + 2-Oxoglutarate <=> (4R)-4-Hydroxy-2-oxoglutarate + L-Glutamate (R05052, EC 2.6.1.1). Catalysed by aspartate aminotransferase: DT065_02025.
- L-erythro-4-Hydroxyglutamate <=> L-1-Pyrroline-3-hydroxy-5-carboxylate. L-1-Pyrroline-3-hydroxy-5-carboxylate + NAD+ + 2 H2O <=> L-erythro-4-Hydroxyglutamate + NADH + H+ (R04444, EC 1.2.1.88). Catalysed by 1-pyrroline-5-carboxylate dehydrogenase: pruA.
- L-erythro-4-Hydroxyglutamate <=> L-1-Pyrroline-3-hydroxy-5-carboxylate. L-1-Pyrroline-3-hydroxy-5-carboxylate + NADP+ + 2 H2O <=> L-erythro-4-Hydroxyglutamate + NADPH + H+ (R04445, EC 1.2.1.88). Catalysed by 1-pyrroline-5-carboxylate dehydrogenase: pruA.
- L-erythro-4-Hydroxyglutamate <=> L-4-Hydroxyglutamate semialdehyde. L-erythro-4-Hydroxyglutamate + NADH + H+ <=> L-4-Hydroxyglutamate semialdehyde + NAD+ + H2O (R05051, EC 1.2.1.88). Catalysed by 1-pyrroline-5-carboxylate dehydrogenase: pruA.
- (4R)-4-Hydroxy-2-oxoglutarate <=> L-erythro-4-Hydroxyglutamate. D-Aspartate + (4R)-4-Hydroxy-2-oxoglutarate <=> Oxaloacetate + L-erythro-4-Hydroxyglutamate (R05053, EC 2.6.1.21). Catalysed by D-alanine transaminase: dat (DT065_01215).
- Glyoxylate <=> Glycolate. Glycolate + Acceptor <=> Glyoxylate + Reduced acceptor (R00476, EC 1.1.99.14). Catalysed by glycolate dehydrogenase FAD-binding subunit: DT065_03775; glycolate dehydrogenase iron-sulfur subunit: DT065_03770.
- Pyridoxine <=> Pyridoxine phosphate. ATP + Pyridoxine <=> ADP + Pyridoxine phosphate (R01909, EC 2.7.1.35). Catalysed by pyridoxine kinase: DT065_06080.
- Glycine <=> L-Threonine. L-Threonine <=> Glycine + Acetaldehyde (R00751, EC 4.1.2.48). Catalysed by threonine aldolase: DT065_17145.
- alpha-Aminopropiononitrile <=> Alanine. alpha-Aminopropiononitrile + 2 H2O <=> Alanine + Ammonia (R03542, EC 3.5.5.1). Catalysed by nitrilase: DT065_12215.
- gamma-Amino-gamma-cyanobutanoate <=> Glutamate. gamma-Amino-gamma-cyanobutanoate + 2 H2O <=> Glutamate + Ammonia (R01887, EC 3.5.5.1). Catalysed by nitrilase: DT065_12215.
